urea cycle in Hyphomicrobium nitrativorans
Subsystem of Hyphomicrobium-nitrativorans (paromita98/RECONSTRUCTION-OF-GENOME-SCALE-METABOLIC-MODEL), a genome-scale metabolic model of Hyphomicrobium nitrativorans. It holds 5 reactions and 3 genes.

1. Carbon-dioxide:ammonia ligase (ADP-forming,carbamate-phosphorylating), EC 6.3.4.16, 2.7.2.5
   CO2 + H2O + NH3 + 2 ATP -> 3 H+ + 2 ADP + Phosphate + Carbamoylphosphate  (cytosol)
   Genes: NC_022997_1_2202576_2205911

2. Carbamoyl-phosphate:L-ornithine carbamoyltransferase, EC 2.1.3.3
   Carbamoylphosphate + Ornithine -> H+ + Phosphate + Citrulline  (cytosol)

3. L-Citrulline:L-aspartate ligase (AMP-forming), EC 6.3.4.5
   ATP + L-Aspartate + Citrulline -> 2 H+ + AMP + PPi + L-Argininosuccinate  (cytosol)
   Genes: NC_022997_1_233030_234202

4. 2-(Nomega-L-arginino)succinate arginine-lyase (fumarate-forming), EC 4.3.2.1
   L-Argininosuccinate <-> Fumarate + L-Arginine  (cytosol)
   Genes: NC_022997_1_471721_473121

5. L-Arginine amidinohydrolase, EC 3.5.3.1
   H2O + L-Arginine -> Ornithine + Urea  (cytosol)